C_symbiosum (DriesClose/Validation-PaRMMoSaHN): pyruvate fermentation to (R)-acetoin I
Organism: an organism or community that the file does not name
8 reactions and 11 genes.

- NAD + (-)-acetoin ⇌ H+ + NADH + DTYL in the cytosol. (R)-Acetoin:NAD+ oxidoreductase (EC 1.1.1.303), encoded by NOEMGP_02985 or NOEMGP_12805 or NOEMGP_14275 or NOEMGP_16505 or NOEMGP_21915.
- H+ + 2 Pyruvate → CO2 + ALCTT in the cytosol. pyruvate:pyruvate acetaldehydetransferase (decarboxylating) (EC 2.2.1.6, 4.1.3.18), encoded by NOEMGP_05725 and (NOEMGP_08395 or NOEMGP_08555 or NOEMGP_13020 or NOEMGP_13055 or NOEMGP_20030).
- ALCTT + TPP ⇌ Pyruvate + 2-Hydroxyethyl-ThPP in the cytosol. 2-Acetolactate pyruvate-lyase (carboxylating) (EC 2.2.1.6, 4.1.3.18), encoded by NOEMGP_05725 and (NOEMGP_08395 or NOEMGP_08555 or NOEMGP_13020 or NOEMGP_13055 or NOEMGP_20030).
- H+ + Pyruvate + TPP → CO2 + 2-Hydroxyethyl-ThPP in the cytosol. pyruvate:thiamin diphosphate acetaldehydetransferase (decarboxylating) (EC 2.2.1.6, 4.1.3.18), encoded by NOEMGP_05725 and (NOEMGP_08395 or NOEMGP_08555 or NOEMGP_13020 or NOEMGP_13055 or NOEMGP_20030).
- 2-Hydroxyethyl-ThPP + 2-Oxobutyrate ⇌ TPP + 2-Aceto-2-hydroxybutanoate in the cytosol. (S)-2-Aceto-2-hydroxybutanoate pyruvate-lyase (carboxylating) (EC 2.2.1.6, 4.1.3.18), encoded by NOEMGP_05725 and (NOEMGP_08395 or NOEMGP_08555 or NOEMGP_13020 or NOEMGP_13055 or NOEMGP_20030).
- TPP + (2S)-2-hydroxy-2-methyl-3-oxobutanoate ⇌ Pyruvate + 2-Hydroxyethyl-ThPP in the cytosol. (S)-2-Acetolactate pyruvate-lyase (carboxylating) (EC 2.2.1.6, 4.1.3.18), encoded by NOEMGP_05725 and (NOEMGP_08395 or NOEMGP_08555 or NOEMGP_13020 or NOEMGP_13055 or NOEMGP_20030).
- H+ + Pyruvate + 2-Oxobutyrate → CO2 + 2-Aceto-2-hydroxybutanoate in the cytosol. pyruvate:2-oxobutanoate acetaldehydetransferase (decarboxylating) (EC 2.2.1.6, 4.1.3.18), encoded by NOEMGP_05725 and (NOEMGP_08395 or NOEMGP_08555 or NOEMGP_13020 or NOEMGP_13055 or NOEMGP_20030).
- H+ + 2 Pyruvate → CO2 + (2S)-2-hydroxy-2-methyl-3-oxobutanoate in the cytosol. pyruvate:pyruvate acetaldehydetransferase (decarboxylating) (EC 2.2.1.6, 4.1.3.18), encoded by NOEMGP_05725 and (NOEMGP_08395 or NOEMGP_08555 or NOEMGP_13020 or NOEMGP_13055 or NOEMGP_20030).